# Cardiolipin Biosynthesis CL(8:0/12:0/i-13:0/i-15:0) (SMP0305252)

Organism: Mus musculus
Category: Metabolite Pathway / Metabolic

## Description
Cardiolipin (CL) is an important component of the inner mitochondrial membrane where it constitutes about 20% of the total lipid composition. It is essential for the optimal function of numerous enzymes that are involved in mitochondrial energy metabolism (Wikipedia). Cardiolipin biosynthesis occurs mainly in the mitochondria, but there also exists an alternative synthesis route for CDP-diacylglycerol that takes place in the endoplasmic reticulum. This second route may supplement this pathway. All membrane-localized enzymes are coloured dark green in the image. First, dihydroxyacetone phosphate (or glycerone phosphate) from glycolysis is used by the cytosolic enzyme glycerol-3-phosphate dehydrogenase [NAD(+)] to synthesize sn-glycerol 3-phosphate. Second, the mitochondrial outer membrane enzyme glycerol-3-phosphate acyltransferase esterifies an acyl-group to the sn-1 position of sn-glycerol 3-phosphate to form 1-acyl-sn-glycerol 3-phosphate (lysophosphatidic acid or LPA). Third, the enzyme 1-acyl-sn-glycerol-3-phosphate acyltransferase converts LPA into phosphatidic acid (PA or 1,2-diacyl-sn-glycerol 3-phosphate) by esterifying an acyl-group to the sn-2 position of the glycerol backbone. PA is then transferred to the inner mitochondrial membrane to continue cardiolipin synthesis. Fourth, magnesium-dependent phosphatidate cytidylyltransferase catalyzes the conversion of PA into CDP-diacylglycerol. Fifth, CDP-diacylglycerol--glycerol-3-phosphate 3-phosphatidyltransferase synthesizes phosphatidylglycerophosphate (PGP). Sixth, phosphatidylglycerophosphatase and protein-tyrosine phosphatase dephosphorylates PGP to form phosphatidylglycerol (PG). Last, cardiolipin synthase catalyzes the synthesis of cardiolipin by transferring a phosphatidyl group from a second CDP-diacylglycerol to PG. It requires a divalent metal cation cofactor.

## References
PMID 3027100, PMID 3755721, PMID 3015943, PMID 1721057, PMID 16682971, PMID 16141072